Lactobacillus casei 5b (Tjmoutinho/Lactobacillus), a genome-scale metabolic model of Lacticaseibacillus casei 5b: subsystems with one or two reactions
The model file names no subsystems; reactions are grouped by the subsystem or pathway that their identifiers have in BiGG, VMH, KEGG or MetaCyc, so a group may be only a fragment of its pathway.

Biosynthesis of siderophore group nonribosomal peptides
- H2O + Isochorismate => Pyruvate + 2,3-Dihydroxy-2,3-dihydrobenzoate in the cytosol. Isochorismate pyruvate-hydrolase (EC 3.3.2.1), encoded by 1378069_._5_._peg_._1410.

Limonene and pinene degradation
- H2O + NAD + trans-2-Methyl-5-isopropylhexa-2,5-dienal <=> NADH + 2 H+ + trans-2-Methyl-5-isopropylhexa-2,5-dienoic acid in the cytosol. trans-2-Methyl-5-isopropylhexa-2,5-dienal dehydrogenase (EC 1.2.1.-), encoded by 1378069_._5_._peg_._1654.
- H2O + NAD + cis-2-Methyl-5-isopropylhexa-2,5-dienal <=> NADH + 2 H+ + cis-2-Methyl-5-isopropylhexa-2,5-dienoic acid in the cytosol. cis-2-Methyl-5-isopropylhexa-2,5-dienal dehydrogenase (EC 1.2.1.-), encoded by 1378069_._5_._peg_._1654.

S-adenosyl-L-methionine cycle I
- S-Ribosylhomocysteine => Homocysteine + 4-5-dihydroxy-2-3-pentanedione in the cytosol. S-ribosylhomocysteine lyase (EC 4.4.1.21), encoded by 1378069_._5_._peg_._1839.

superpathway of purines degradation in plants
- H2O + H+ + Guanosine <=> NH3 + Xanthosine in the cytosol. Guanosine aminohydrolase (EC 3.5.4.15), encoded by 1378069_._5_._peg_._1026.

glycerol-3-phosphate to cytochrome bo oxidase electron transfer
- Glycerol-3-phosphate + Ubiquinone-8 => Glycerone-phosphate + Ubiquinol-8 in the cytosol. sn-glycerol 3-phosphate:ubiquinone-8 oxidoreductase (EC 1.1.5.3, 1.1.99.5), encoded by 1378069_._5_._peg_._1944.
- Glycerol-3-phosphate + 2-Demethylmenaquinone 8 => Glycerone-phosphate + 2-Demethylmenaquinol 8 in the cytosol. anaerobic glycerol-3-phosphate dehydrogenase (EC 1.1.5.3, 1.1.99.5), encoded by 1378069_._5_._peg_._1944.

(aminomethyl)phosphonate degradation
- H2O + PPi => 2 Phosphate + H+ in the cytosol. diphosphate phosphohydrolase (EC 3.6.1.1), encoded by 1378069_._5_._peg_._1011 or 1378069_._5_._peg_._1121.

Phosphonate and phosphinate metabolism
- CTP + Ciliatine <=> PPi + H+ + CMPciliatine in the cytosol. CTP:ethanolamine-phosphate cytidylyltransferase (EC 2.7.7.14), encoded by 1378069_._5_._peg_._2720.

pyruvate fermentation to opines
- H2O + NAD + beta-Alanopine <=> NADH + Pyruvate + H+ + beta-Alanine in the cytosol. N-(D-1-carboxyethyl)-beta-alanine:NAD+ oxidoreductase (beta-alanine-forming) (EC 1.5.1.26), encoded by 1378069_._5_._peg_._986.

Phenylalanine metabolism
- NAD + CoA + Acetaldehyde <=> NADH + Acetyl-CoA + H+ in the cytosol. acetaldehyde:NAD+ oxidoreductase (CoA-acetylating) (EC 1.2.1.10), encoded by 1378069_._5_._peg_._1831.
- 2-Oxoglutarate + L-Phenylalanine <=> L-Glutamate + Phenylpyruvate in the cytosol. L-Phenylalanine:2-oxoglutarate aminotransferase (EC 2.6.1.1, 2.6.1.5, 2.6.1.57), encoded by (1378069_._5_._peg_._1581 or 1378069_._5_._peg_._2303) or (1378069_._5_._peg_._1024 or 1378069_._5_._peg_._1034).

Fatty Acid Degradation
- 2 Acetyl-CoA <=> CoA + Acetoacetyl-CoA in the cytosol. Acetyl-CoA:acetyl-CoA C-acetyltransferase (EC 2.3.1.9), encoded by 1378069_._5_._peg_._2819 or 1378069_._5_._peg_._2819.
- NAD + 1-Alcohol <=> NADH + H+ + RCHO in the cytosol. primary_alcohol:NAD+ oxidoreductase (EC 1.1.1.1, 1.1.1.71), encoded by 1378069_._5_._peg_._1831 or 1378069_._5_._peg_._258.

Steroid biosynthesis
- S-Adenosyl-L-methionine + Cycloartenol <=> S-Adenosyl-homocysteine + H+ + 24-Methylenecycloartanol in the cytosol. rxn07312 (EC 2.1.1.41), encoded by 1378069_._5_._peg_._985.
- S-Adenosyl-L-methionine + Zymosterol <=> S-Adenosyl-homocysteine + H+ + Fecosterol in the cytosol. S-Adenosyl-L-methionine:zymosterol C-methyltransferase (EC 2.1.1.41), encoded by 1378069_._5_._peg_._985.

fructan biosynthesis
- 2 Sucrose <=> D-Glucose + 1F-beta-D-Fructosylsucrose in the cytosol. sucrose:sucrose 1'-beta-D-fructosyltransferase (EC 2.4.1.99), encoded by 1378069_._5_._peg_._1397 or 1378069_._5_._peg_._2838.

glycerol degradation I
- Glycerol [cytosol] <=> Glycerol [extracellular]. glycerol transport in/out via diffusion reversible, encoded by 1378069_._5_._peg_._1803 or 1378069_._5_._peg_._1945.

citrate lyase activation
- ATP + Dephospho-CoA <=> Adenine + 2'-(5''-triphosphoribosyl)-3'-dephospho-CoA in the cytosol. ATP:3'-dephospho-CoA 5-triphosphoribosyltransferase (EC 2.4.2.52, 2.7.8.25), encoded by 1378069_._5_._peg_._498.

Clavulanic acid biosynthesis
- L-Arginine + Glyceraldehyde3-phosphate <=> Phosphate + H+ + L-N2-(2-Carboxyethyl)arginine in the cytosol. rxn03762 (EC 2.5.1.66), encoded by 1378069_._5_._peg_._53.

Synthesis and degradation of ketone bodies
- H2O + Acetyl-CoA + Acetoacetyl-CoA => CoA + H+ + HMG-CoA in the cytosol. acetyl-CoA:acetoacetyl-CoA C-acetyltransferase (thioester-hydrolysing, carboxymethyl-forming) (EC 2.3.3.10, 4.1.3.5), encoded by 1378069_._5_._peg_._2817.

Arachidonic acid metabolism
- 2 GSH + 15(S)-HPETE <=> H2O + Oxidized glutathione + 15(S)-HETE in the cytosol. Glutathione: 15-HPETE oxidoreductase (EC 1.11.1.9), encoded by 1378069_._5_._peg_._2022.
- 2 GSH + 5(S)-HPETE <=> H2O + Oxidized glutathione + 5-HETE in the cytosol. Glutathione: 5-HPETE oxidoreductase (EC 1.11.1.9), encoded by 1378069_._5_._peg_._2022.

Ether lipid metabolism
- CMP + 2 H+ + Plasmenylethanolamine <=> CDPethanolamine + 1-Alkenyl-2-acylglycerol in the cytosol. rxn07261 (EC 2.7.8.1), encoded by 1378069_._5_._peg_._871.
- CDPethanolamine + 1-Alkyl-2-acylglycerol <=> CMP + 2 H+ + 1-Alkyl-2-acylglycerophosphoethanolamine in the cytosol. CDPethanolamine:1-alkyl-2-acylglycerol ethanolaminephosphotransferase (EC 2.7.8.1), encoded by 1378069_._5_._peg_._871.

Lipoic acid metabolism
- ATP + Lipoate <=> PPi + Lipoyl-AMP in the cytosol. ATP:lipoate adenylyltransferase (EC 2.7.7.63), encoded by 1378069_._5_._peg_._1072.

succinoglycan biosynthesis
- UDP-galactose + Undecaprenylphosphate <=> UMP + alpha-D-Galactosyl-diphosphoundecaprenol in the cytosol. UDP galactose:undecaprenyl-phosphate galactose phosphotransferase (EC 2.7.8.6), encoded by 1378069_._5_._peg_._2138 or 1378069_._5_._peg_._769.

Selenocompound metabolism
- H+ + Selenophosphate + L-Seryl-tRNA(Sec) <=> Phosphate + L-Selenocysteinyl-tRNA(Sec) in the cytosol. selenophosphate:L-seryl-tRNASec selenium transferase (EC 2.9.1.1), encoded by 1378069_._5_._peg_._2446 or 1378069_._5_._peg_._2726.

superoxide radicals degradation
- 2 H+ + 2 O2- => O2 + H2O2 in the cytosol. Superoxide:superoxide oxidoreductase (EC 1.15.1.1), encoded by 1378069_._5_._peg_._566.

Polycyclic aromatic hydrocarbon degradation
- H2O + NAD + 1-Hydroxy-2-naphthaldehyde <=> NADH + 2 H+ + 1-Hydroxy-2-naphthoate in the cytosol. rxn03921 (EC 1.2.1.-), encoded by 1378069_._5_._peg_._1654.
- H2O + NAD + o-Formylbenzoic acid <=> NADH + 2 H+ + Phthalate in the cytosol. 2-formylbenzoate:NAD+ oxidoreductase (EC 1.2.1.78), encoded by 1378069_._5_._peg_._1654.

Lysine degradation
- 2-Oxo-6-aminocaproate => H2O + H+ + delta1-Piperideine-2-carboxylate in the cytosol. 6-Amino-2-oxohexanoate cyclation, no gene assigned.
- H2O + NADP + Lysopine <=> NADPH + Pyruvate + L-Lysine + H+ in the cytosol. N2-(D-1-carboxylethyl)-L-lysine:NADP+ oxidoreductase (L-lysine-forming) (EC 1.5.1.16), encoded by 1378069_._5_._peg_._2841.

Flavone and flavonol biosynthesis
- S-Adenosyl-L-methionine + Apigenin <=> S-Adenosyl-homocysteine + H+ + Acacetin in the cytosol. S-Adenosyl-L-methionine:5,7,4'-trihydroxyflavone 4'-O-methyltransferase (EC 2.1.1.75), encoded by 1378069_._5_._peg_._796.

rubber biosynthesis
- Isopentenyldiphosphate + Farnesyldiphosphate => PPi + H+ + trans,trans,cis-Geranylgeranyl diphosphate in the cytosol. Farnesyl diphosphate:Isopentenyl diphosphate farnesyl cistransferase (EC 2.5.1.-), encoded by 1378069_._5_._peg_._1174.

Nitrogen metabolism
- H2O + NADP + Nitrite <=> NADPH + H+ + Nitrate in the cytosol. nitrite:NADP+ oxidoreductase (EC 1.7.1.2, 1.7.1.3), encoded by 1378069_._5_._peg_._2039.

sophoraflavanone G biosynthesis
- DMAPP + Leachianone G <=> PPi + H+ + Sophoraflavanone G in the cytosol. dimethylallyl-diphosphate:leachianone-G 2''-dimethylallyltransferase (EC 2.5.1.71), encoded by 1378069_._5_._peg_._2689.

glycerol degradation V
- Phosphoenolpyruvate + Glycerone <=> Pyruvate + Glycerone-phosphate in the cytosol. Phosphoenolpyruvate:glycerone phosphotransferase (EC 2.7.1.121), encoded by 1378069_._5_._peg_._2188 or 1378069_._5_._peg_._2188 or 1378069_._5_._peg_._2189 or 1378069_._5_._peg_._2190.

heterolactic fermentation
- NAD + 6-Phospho-D-gluconate <=> NADH + CO2 + D-Ribulose5-phosphate in the cytosol. rxn11040 (EC 1.1.1.343, 1.1.1.44), encoded by 1378069_._5_._peg_._2714 or 1378069_._5_._peg_._2991.

ATP biosynthesis
- ADP [cytosol] + Phosphate [cytosol] + 4 H+ [extracellular] <=> H2O [cytosol] + ATP [cytosol] + 3 H+ [cytosol]. F(1)-ATPase (EC 3.6.3.14, 7.1.2.2), encoded by 1378069_._5_._peg_._503 and 1378069_._5_._peg_._504 and 1378069_._5_._peg_._505 and 1378069_._5_._peg_._506 and 1378069_._5_._peg_._507.

D-Alanine metabolism
- L-Alanine <=> D-Alanine in the cytosol. alanine racemase (EC 5.1.1.1), encoded by 1378069_._5_._peg_._610 or 1378069_._5_._peg_._2977.
- ATP + 2 D-Alanine => ADP + Phosphate + H+ + Ala-Ala in the cytosol. D-AlanineD-Alanine ligase (ADP-forming) (EC 6.3.2.4), no gene assigned.

Lipopolysaccharide biosynthesis
- CTP + KDO => PPi + H+ + CMP-KDO in the cytosol. CTP:3-deoxy-D-manno-octulosonate cytidylyltransferase (EC 2.7.7.38), encoded by 1378069_._5_._peg_._1173.

superpathway of methylglyoxal degradation
- D-Lactate + Ubiquinone-8 => Pyruvate + Ubiquinol-8 in the cytosol. D-lactate dehydrogenase (EC 1.1.-.-, 1.1.2.4, 1.1.5.-), encoded by 1378069_._5_._peg_._2302 or 1378069_._5_._peg_._2897.

dibenzothiophene desulfurization
- H2O + 2'-Hydroxybiphenyl-2-sulfinate <=> Sulfite + 2-Biphenylol in the cytosol. 2'-hydroxybiphenyl-2-sulfinate sulfohydrolase (EC 3.13.1.3), encoded by 1378069_._5_._peg_._1514 or 1378069_._5_._peg_._2451.

lactose degradation II
- H2O + 3-Ketolactose <=> beta-D-Glucose + 3-Keto-beta-D-galactose in the cytosol. 3-Ketolactose galactohydrolase (EC 3.2.1.23), encoded by 1378069_._5_._peg_._167.

Carotenoid biosynthesis
- Violaxanthin <=> Neoxanthin in the cytosol. violaxanthin-neoxanthin isomerase (epoxide-opening) (EC 5.3.99.9), encoded by 1378069_._5_._peg_._1680 or 1378069_._5_._peg_._2279.
- 9'-cis-Neoxanthin <=> 9-cis-Violaxanthin in the cytosol. violaxanthin-neoxanthin isomerase (epoxide-opening) (EC 5.3.99.9), encoded by 1378069_._5_._peg_._1680 or 1378069_._5_._peg_._2279.

Cyanoamino acid metabolism
- (Z)-Phenylacetaldehyde oxime <=> H2O + Benzyl cyanide in the cytosol. (Z)-phenylacetaldehyde-oxime hydro-lyase (EC 4.99.1.7), encoded by 1378069_._5_._peg_._610.

ophiobolin F biosynthesis
- Isopentenyldiphosphate + Geranylgeranyl diphosphate => PPi + H+ + pendp in the cytosol. geranylgeranyl-diphosphate:isopentenyl-diphosphate transtransferase (EC 2.5.1.81), encoded by (1378069_._5_._peg_._2315 or 1378069_._5_._peg_._2630) or 1378069_._5_._peg_._2629.

Metabolism of xenobiotics by cytochrome P450
- NADH + H+ + Chloral hydrate <=> H2O + NAD + Trichloroethanol in the cytosol. Trichloroethanol:NAD+ oxidoreductase (EC 1.1.1.1), encoded by 1378069_._5_._peg_._1831 or 1378069_._5_._peg_._258.

Glycosphingolipid biosynthesis - ganglio series
- CMP-N-acetylneuraminate + GM3 <=> CMP + H+ + GD3 in the cytosol. CMP-N-acetylneuraminate:alpha-N-acetylneuraminyl-2,3-beta-D-galactoside alpha-2,8-N-acetylneuraminyltransferase (EC 2.4.99.8), encoded by 1378069_._5_._peg_._1229.
- H2O + GM1 <=> Galactose + GM2 in the cytosol. D-Galactosyl-N-acetyl-D-galactosaminyl-(N-acetylneuraminyl)-D- galactosyl-D-glucosylceramide galactohydrolase (EC 3.2.1.23), encoded by 1378069_._5_._peg_._167.

Benzoate degradation
- H+ + 4-Carboxymuconolactone => CO2 + 3-oxoadipate-enol-lactone in the cytosol. 4-Carboxymuconolactone carboxy-lyase (EC 4.1.1.44), encoded by 1378069_._5_._peg_._2656 or 1378069_._5_._peg_._2657.
- H2O + NADP + CO2 + Quinol => NADPH + O2 + 2 H+ + 4-Hydroxybenzoate in the cytosol. 4-hydroxybenzoate,NADPH:oxygen oxidoreductase (1-hydroxylating, decarboxylating) (EC 1.14.13.64), no gene assigned.

long-chain fatty acid activation
- ATP + CoA + ocdca => PPi + AMP + H+ + strcoa in the cytosol. acyl-coenzyme A ligase (EC 6.2.1.3), encoded by 1378069_._5_._peg_._2415.
- ATP + CoA + Myristic acid => PPi + AMP + H+ + Myristoyl-CoA in the cytosol. acyl-coenzyme A ligase (EC 6.2.1.3), encoded by 1378069_._5_._peg_._2415.

vicianin bioactivation
- Mandelonitrile + Vicianose <=> H2O + (R)-Vicianin in the cytosol. rxn02604 (EC 3.2.1.119), encoded by 1378069_._5_._peg_._1501.

L-lysine biosynthesis V
- NADPH + H+ + N2-Acetyl-L-aminoadipyl-delta-phosphate => NADP + Phosphate + N2-Acetyl-L-aminoadipate semialdehyde in the cytosol. rxn04658 (EC 1.2.1.-), encoded by 1378069_._5_._peg_._1654.

superpathway of cytosolic glycolysis (plants), pyruvate dehydrogenase and TCA cycle
- NAD + CoA + 2-Oxoglutarate <=> NADH + CO2 + Succinyl-CoA in the cytosol. 2-Oxoglutarate dehydrogenase complex (EC 1.2.1.M9, 1.2.4.2, 1.8.1.4), encoded by 1378069_._5_._peg_._2201.

Drug metabolism - other enzymes
- PRPP + 5-FU <=> PPi + 5-Fluorouridine monophosphate in the cytosol. 5-fluorouridine monophosphate:diphosphate phospho-alpha-D-ribosyl-transferase (EC 2.4.2.10), encoded by 1378069_._5_._peg_._2784.
- H2O + H+ + 5'-Deoxy-5-fluorocytidine <=> NH3 + Doxifluridine in the cytosol. 5'-deoxy-5-fluorocytidine aminohydrolase (EC 3.5.4.5), encoded by 1378069_._5_._peg_._1232.

C5-Branched dibasic acid metabolism
- CO2 + 2-Oxobutyrate <=> H+ + Methyloxaloacetate in the cytosol. methyloxaloacetate carboxy-lyase (2-oxobutanoate-forming) (EC 4.1.1.3), encoded by 1378069_._5_._peg_._1091.
- L-Citramalyl-CoA <=> H2O + Itaconyl-CoA in the cytosol. (3S)-citramalyl-CoA hydro-lyase (itaconyl-CoA-forming) (EC 4.2.1.56), encoded by 1378069_._5_._peg_._1537.

Tyrosine metabolism
- O2 + 2 p-hydroxyphenylpyruvate <=> 2 CO2 + 2 4-Hydroxyphenylacetate in the cytosol. 4-Hydroxyphenylpyruvate:oxygen oxidoreductase (decarboxylating) (EC 1.2.3.13), encoded by 1378069_._5_._peg_._2287 or 1378069_._5_._peg_._2815.
- NAD + 3,4-Dihydroxyphenylethyleneglycol <=> NADH + H+ + 3,4-Dihydroxymandelaldehyde in the cytosol. 3,4-Dihydroxyphenylethyleneglycol:NAD+ oxidoreductase (EC 1.1.1.1), encoded by 1378069_._5_._peg_._1831 or 1378069_._5_._peg_._258.

sedoheptulose bisphosphate bypass
- ATP + Sedoheptulose7-phosphate <=> ADP + H+ + Sedoheptulose 1,7-bisphosphate in the cytosol. ATP:Sedoheptulose 7-phosphate 1-phosphotransferase (EC 2.7.1.11), encoded by 1378069_._5_._peg_._962 or 1378069_._5_._peg_._544.

Polyketide sugar unit biosynthesis
- dTDP-4-amino-4,6-dideoxy-D-glucose <=> NH3 + dTDP-3-oxo-4,6-dideoxy-D-glucose in the cytosol. dTDP-4-amino-4,6-dideoxy-D-glucose ammonia-lyase(dTDP-3-oxo-4,6-dideoxy-D-glucose-forming) (EC 4.3.1.-), encoded by 1378069_._5_._peg_._227.

pentose phosphate pathway (oxidative branch) I
- NADP + D-glucose-6-phosphate <=> NADPH + H+ + 6-phospho-D-glucono-1-5-lactone in the cytosol. D-glucose-6-phosphate:NADP+ 1-oxidoreductase (EC 1.1.1.363, 1.1.1.49), encoded by 1378069_._5_._peg_._1828.

2'-deoxymugineic acid phytosiderophore biosynthesis
- 3 S-Adenosyl-L-methionine <=> 4 H+ + 3 5-Methylthioadenosine + Nicotianamine in the cytosol. S-adenosyl-L-methionine:S-adenosyl-L-methionine 3-amino-3-carboxypropyltransferase (EC 2.5.1.43), encoded by 1378069_._5_._peg_._2245.

superpathway of pentose and pentitol degradation
- D-Arabinonate <=> H2O + 2-Dehydro-3-deoxy-D-xylonate in the cytosol. D-Arabinonate hydro-lyase (EC 4.2.1.5), encoded by 1378069_._5_._peg_._2185.

poly(ribitol phosphate) wall teichoic acid biosynthesis I (B. subtilis)
- UDP-N-acetyl-D-mannosamine + Undecaprenyl diphospho N-acetyl-glucosamine => UDP + N-Acetyl-beta-D-mannosaminyl-1,4-N-acetyl-D- glucosaminyldiphosphoundecaprenol in the cytosol. UDP-N-acetyl-D-mannosamine:N-acetyl-beta-D-glucosaminyldiphosphoundecaprenol beta-1,4-N-acetylmannosaminyltransferase (EC 2.4.1.187), no gene assigned.

superpathway of chorismate metabolism
- 1-4-Dihydroxy-2-naphthoate + Farnesylfarnesylgeraniol => CO2 + PPi + 2-Demethylmenaquinol 8 in the cytosol. 1,4-dihydroxy-2-naphthoate octaprenyltransferase (EC 2.5.1.74), no gene assigned.
- S-Adenosyl-L-methionine + 2-Demethylmenaquinol 8 => S-Adenosyl-homocysteine + H+ + Menaquinol 8 in the cytosol. S-adenosylmethione:2-demthylmenaquinole methyltransferase (menaquinone 8) (EC 2.1.1.163), no gene assigned.

enterobacterial common antigen biosynthesis
- UDP-N-acetylglucosamine + Undecaprenylphosphate => UMP + Undecaprenyl diphospho N-acetyl-glucosamine in the cytosol. UDP-N-acetyl-D-glucosamine:undecaprenyl-phosphate N-acetyl-D-glucosamine phosphotransferase (EC 2.7.8.33), no gene assigned.